# Cardiolipin Biosynthesis CL(i-12:0/i-12:0/i-21:0/23:0) (SMP0431668)

Organism: Mus musculus
Category: Metabolite Pathway / Metabolic

## Description
Cardiolipin (CL) is an important component of the inner mitochondrial membrane where it constitutes about 20% of the total lipid composition. It is essential for the optimal function of numerous enzymes that are involved in mitochondrial energy metabolism (Wikipedia). Cardiolipin biosynthesis occurs mainly in the mitochondria, but there also exists an alternative synthesis route for CDP-diacylglycerol that takes place in the endoplasmic reticulum. This second route may supplement this pathway. All membrane-localized enzymes are coloured dark green in the image. First, dihydroxyacetone phosphate (or glycerone phosphate) from glycolysis is used by the cytosolic enzyme glycerol-3-phosphate dehydrogenase [NAD(+)] to synthesize sn-glycerol 3-phosphate. Second, the mitochondrial outer membrane enzyme glycerol-3-phosphate acyltransferase esterifies an acyl-group to the sn-1 position of sn-glycerol 3-phosphate to form 1-acyl-sn-glycerol 3-phosphate (lysophosphatidic acid or LPA). Third, the enzyme 1-acyl-sn-glycerol-3-phosphate acyltransferase converts LPA into phosphatidic acid (PA or 1,2-diacyl-sn-glycerol 3-phosphate) by esterifying an acyl-group to the sn-2 position of the glycerol backbone. PA is then transferred to the inner mitochondrial membrane to continue cardiolipin synthesis. Fourth, magnesium-dependent phosphatidate cytidylyltransferase catalyzes the conversion of PA into CDP-diacylglycerol. Fifth, CDP-diacylglycerol--glycerol-3-phosphate 3-phosphatidyltransferase synthesizes phosphatidylglycerophosphate (PGP). Sixth, phosphatidylglycerophosphatase and protein-tyrosine phosphatase dephosphorylates PGP to form phosphatidylglycerol (PG). Last, cardiolipin synthase catalyzes the synthesis of cardiolipin by transferring a phosphatidyl group from a second CDP-diacylglycerol to PG. It requires a divalent metal cation cofactor.

## Proteins
Glycerol-3-phosphate dehydrogenase [NAD(+)], cytoplasmic (Gpd1, P13707); Glycerol-3-phosphate dehydrogenase [NAD(+)], cytoplasmic (Gpd1, Q5DTS5); 1-Acyl-sn-glycerol-3-phosphate acyltransferase epsilon (Agpat5, Q9D1E8); 1-acyl-sn-glycerol-3-phosphate acyltransferase epsilon (Agpat5, Q8CGN6); Phosphatidate cytidylyltransferase 2 (Cds2, Q99L43); Phosphatidate cytidylyltransferase 2 (Cds2, Q6NSU1); CDP-diacylglycerol--glycerol-3-phosphate 3-phosphatidyltransferase, mitochondrial (Pgs1, Q8BHF7); CDP-diacylglycerol--glycerol-3-phosphate 3-phosphatidyltransferase, mitochondrial (Pgs1, Q8R4R7); Phosphatidylglycerophosphatase and protein-tyrosine phosphatase 1 (Ptpmt1, Q66GT5); Phosphatidylglycerophosphatase and protein-tyrosine phosphatase 1 (Ptpmt1, Q9D622); Glycerol-3-phosphate acyltransferase; Cardiolipin synthase

## Genes in the diagram
Gpam, Crls1

## Metabolites
CDP-DG(i-12:0/i-12:0); Coenzyme A; Cytidine monophosphate; Cytidine triphosphate; Dihydroxyacetone phosphate; Glycerol 3-phosphate; Hydrogen Ion; Isododecanoyl-CoA; LysoPA(i-12:0/0:0); NAD; NADH; PA(i-12:0/i-12:0); PG(16:0/16:0); PGP(i-12:0/i-12:0); Phosphate; Pyrophosphate; Water

## Reactions among these elements
1. Dihydroxyacetone phosphate + NADH => Glycerol 3-phosphate + NAD; catalysed by Glycerol-3-phosphate dehydrogenase [NAD(+)], cytoplasmic (Gpd1)
2. Isododecanoyl-CoA + Glycerol 3-phosphate => Coenzyme A + LysoPA(i-12:0/0:0); catalysed by Glycerol-3-phosphate acyltransferase
3. LysoPA(i-12:0/0:0) + Isododecanoyl-CoA => PA(i-12:0/i-12:0) + Coenzyme A; catalysed by 1-Acyl-sn-glycerol-3-phosphate acyltransferase epsilon
4. Cytidine triphosphate + PA(i-12:0/i-12:0) => Pyrophosphate + CDP-DG(i-12:0/i-12:0); catalysed by Phosphatidate cytidylyltransferase 2
5. CDP-DG(i-12:0/i-12:0) + Glycerol 3-phosphate => PGP(i-12:0/i-12:0) + Cytidine monophosphate; catalysed by CDP-diacylglycerol--glycerol-3-phosphate 3-phosphatidyltransferase, mitochondrial

## References
PMID 3027100, PMID 3755721, PMID 3015943, PMID 1721057, PMID 16682971, PMID 16141072